One subsystem of Cola_base (Unsaif/metabolic_modelling_advancements), a genome-scale metabolic model of an organism or community that the file does not name: 117 reactions and 113 genes.
The model file names no subsystems; reactions are grouped by the subsystem or pathway that their identifiers have in BiGG, VMH, KEGG or MetaCyc, so a group may be only a fragment of its pathway.

reaction | equation | compartment | EC | gene rule | PMID
4-amino-4-deoxychorismate synthase | Chorismate + L-Glutamine -> 4-amino-4-deoxychorismate + L-Glutamate | cytosol | 2.6.1.85 | WP_015264502.1 and WP_015266138.1 | -
4-aminobenzoate synthase | 4-amino-4-deoxychorismate -> 4-Aminobenzoate + H+ + Pyruvate | cytosol | 4.1.3.38 | WP_015264229.1 or WP_015266623.1 | -
Dihydropteroate synthase | 4-Aminobenzoate + 6-hydroxymethyl-dihydropterin pyrophosphate -> Dihydropteroate + Diphosphate | cytosol | 2.5.1.15 | WP_015264008.1 | -
Dihydrofolate synthase | ATP + Dihydropteroate + L-Glutamate -> ADP + 7,8-Dihydrofolate + H+ + Phosphate | cytosol | 6.3.2.17 | WP_015267243.1 | -
Dihydrofolate reductase | 7,8-Dihydrofolate + H+ + NADPH <-> NADP+ + 5,6,7,8-Tetrahydrofolate | cytosol | 1.5.1.3 | WP_015268012.1 or WP_041739757.1 | -
1-deoxy-D-xylulose 5-phosphate synthase | Glyceraldehyde 3-phosphate + H+ + Pyruvate -> CO2 + 1-deoxy-D-xylulose 5-phosphate | cytosol | 2.2.1.7 | WP_015264833.1 | -
1-deoxy-D-xylulose reductoisomerase | 1-deoxy-D-xylulose 5-phosphate + H+ + NADPH -> 2-C-methyl-D-erythritol 4-phosphate + NADP+ | cytosol | 1.1.1.267 | WP_015268361.1 | -
2-C-methyl-D-erythritol 4-phosphate cytidylyltransferase | 2-C-methyl-D-erythritol 4-phosphate + CTP + H+ -> 4-(cytidine 5'-diphospho)-2-C-methyl-D-erythritol + Diphosphate | cytosol | 2.7.7.60 | WP_015263912.1 | -
4-(cytidine 5'-diphospho)-2-C-methyl-D-erythritol kinase | 4-(cytidine 5'-diphospho)-2-C-methyl-D-erythritol + ATP -> 2-phospho-4-(cytidine 5'-diphospho)-2-C-methyl-D-erythritol + ADP + H+ | cytosol | 2.7.1.148 | WP_015265864.1 | -
2-C-methyl-D-erythritol 2,4-cyclodiphosphate synthase | 2-phospho-4-(cytidine 5'-diphospho)-2-C-methyl-D-erythritol -> 2-C-methyl-D-erythritol 2,4-cyclodiphosphate + CMP | cytosol | 4.6.1.12 | WP_015265334.1 | -
2C-methyl-D-erythritol 2,4 cyclodiphosphate dehydratase | 2-C-methyl-D-erythritol 2,4-cyclodiphosphate + NADH -> 1-hydroxy-2-methyl-2-(E)-butenyl 4-diphosphate + H2O + NAD+ | cytosol | - | WP_015265002.1 | -
1-hydroxy-2-methyl-2-(E)-butenyl 4-diphosphate reductase (dmpp) | H+ + 1-hydroxy-2-methyl-2-(E)-butenyl 4-diphosphate + NADH -> Dimethylallyl diphosphate + H2O + NAD+ | cytosol | 1.17.1.2 | WP_015265309.1 or WP_015265905.1 | -
Dimethylallyltranstransferase | Dimethylallyl diphosphate + Isopentenyl diphosphate -> Geranyl diphosphate + Diphosphate | cytosol | 2.5.1.1 | WP_015264177.1 or WP_015264511.1 | -
Geranyltranstransferase | Geranyl diphosphate + Isopentenyl diphosphate -> Farnesyl diphosphate + Diphosphate | cytosol | 2.5.1.10 | WP_015264177.1 or WP_015264511.1 | -
Heme O synthase | Farnesyl diphosphate + H2O + Protoheme -> Heme O + Diphosphate | cytosol | 2.5.1.- | WP_015265916.1 | -
Octaprenyl pyrophosphate synthase | Farnesyl diphosphate + 5 Isopentenyl diphosphate -> All-trans-Octaprenyl diphosphate + 5 Diphosphate | cytosol | 2.5.1.90 | WP_015264177.1 | -
1,4-dihydroxy-2-naphthoate octaprenyltransferase | 1,4-Dihydroxy-2-naphthoate + All-trans-Octaprenyl diphosphate -> 2-Demethylmenaquinone 8 + CO2 + H+ + Diphosphate | cytosol | - | WP_015266268.1 | -
S-adenosylmethione:2-demethylmenaquinone methyltransferase | 2-Demethylmenaquinone 8 + S-Adenosyl-L-methionine -> S-Adenosyl-L-homocysteine + H+ + Menaquinone 8 | cytosol | - | WP_015263927.1 | -
1,4-dihydroxy-2-naphthoate octaprenyltransferase | 1,4-Dihydroxy-2-naphthoate + H+ + All-trans-Octaprenyl diphosphate -> 2-Demethylmenaquinol 8 + CO2 + Diphosphate | cytosol | 2.5.1.74 | WP_015266268.1 | -
S-adenosylmethione:2-demthylmenaquinole methyltransferase (menaquinone 8) | 2-Demethylmenaquinol 8 + S-Adenosyl-L-methionine -> S-Adenosyl-L-homocysteine + H+ + Menaquinol 8 | cytosol | 2.1.1.163 | WP_015263927.1 or WP_015265643.1 or WP_015266983.1 or WP_083891953.1 | -
Undecaprenyl diphosphate synthase | Farnesyl diphosphate + 8 Isopentenyl diphosphate -> 8 Diphosphate + Undecaprenyl diphosphate | cytosol | 2.5.1, 2.5.1.31, 2.5.1. | WP_015264498.1 | -
1-hydroxy-2-methyl-2-(E)-butenyl 4-diphosphate reductase (ipdp) | H+ + 1-hydroxy-2-methyl-2-(E)-butenyl 4-diphosphate + NADH -> H2O + Isopentenyl diphosphate + NAD+ | cytosol | 1.17.1.2 | WP_015265309.1 or WP_015265905.1 | -
Pyridoxine 5'-phosphate synthase | 1-deoxy-D-xylulose 5-phosphate + NAD+ + O-Phospho-4-hydroxy-L-threonine -> CO2 + H+ + 2 H2O + NADH + Pyridoxine 5'-phosphate + Phosphate | cytosol | - | WP_015264760.1 or (WP_015264050.1 and WP_015264505.1) or (WP_015264505.1 and WP_015264760.1) | -
Pyridoxine 5'-phosphate oxidase | O2 + Pyridoxine 5'-phosphate -> Hydrogen peroxide + Pyridoxal 5'-phosphate | cytosol | 1.4.3.5 | WP_015263939.1 or WP_015267204.1 | -
D-alanine transaminase | D-Alanine + Pyridoxal 5'-phosphate -> Pyridoxamine 5'-phosphate + Pyruvate | cytosol | - | WP_015265023.1 | -
Hypothetical enyme | H2O + Pyridoxamine 5'-phosphate -> Phosphate + Pyridoxamine | cytosol | 3.1.3.74 | - | -
Pyridoxamine 5'-phosphate oxidase | H2O + O2 + Pyridoxamine 5'-phosphate -> Hydrogen peroxide + Ammonium + Pyridoxal 5'-phosphate | cytosol | 1.4.3.5 | WP_015263939.1 or WP_015267204.1 | -
Alanine transaminase | L-Alanine + Pyridoxal 5'-phosphate -> Pyridoxamine 5'-phosphate + Pyruvate | cytosol | - | WP_015265023.1 | -
Pyridoxal 5-phosphate phosphatase | H2O + Pyridoxal 5'-phosphate -> Phosphate + Pyridoxal | cytosol | 3.1.3.74 | WP_015265731.1 | -
Pyridoxal kinase | ATP + Pyridoxal -> ADP + H+ + Pyridoxal 5'-phosphate | cytosol | 2.7.1.35 | - | -
Pyridoxine 5-phosphate phosphatase | H2O + Pyridoxine 5'-phosphate -> Phosphate + Pyridoxine | cytosol | 3.1.3.74 | WP_015265731.1 | -
Thiazole phosphate synthesis | ATP + Dehydroglycine + 1-deoxy-D-xylulose 5-phosphate + H+ + IscS with bound sulfur + NADPH -> 4-Methyl-5-(2-phosphoethyl)-thiazole + AMP + CO2 + 2 H2O + IscS sulfur acceptor protein + NADP+ + Diphosphate | cytosol | - | - | -
Thiamine-phosphate diphosphorylase | 2-Methyl-4-amino-5-hydroxymethylpyrimidine diphosphate + 4-Methyl-5-(2-phosphoethyl)-thiazole + H+ -> Diphosphate + Thiamin monophosphate | cytosol | 2.5.1.3 | WP_015264079.1 or WP_015264080.1 or WP_015267326.1 | -
Thiamine-phosphate kinase | ATP + Thiamin monophosphate -> ADP + Thiamine diphosphate | cytosol | 2.7.4.16 | WP_015263953.1 | -
Acidphosphatase | 2 H2O + Thiamine diphosphate -> H+ + 2 Phosphate + Thiamin | cytosol | 3.1.3.2 | - | -
ISC Cysteine desulfuration | L-Cysteine + IscS sulfur acceptor protein -> L-Alanine + IscS with bound sulfur | cytosol | - | WP_015265014.1 or WP_015267901.1 | -
Glutamyl-tRNA synthetase | ATP + L-Glutamate + TRNA (Glu) -> AMP + L-Glutamyl-tRNA(Glu) + Diphosphate | cytosol | 6.1.1.24 | WP_015265131.1 | -
Glutamyl-tRNA reductase | L-Glutamyl-tRNA(Glu) + H+ + NADPH -> L-Glutamate 1-semialdehyde + NADP+ + TRNA (Glu) | cytosol | 1.2.1.70 | WP_015263997.1 or WP_015266264.1 | -
Glutamate-1-semialdehyde aminotransferase | L-Glutamate 1-semialdehyde <-> 5-Amino-4-oxopentanoate | cytosol | 5.4.3.8 | WP_015264015.1 | -
Porphobilinogen synthase | 2 5-Amino-4-oxopentanoate -> H+ + 2 H2O + Porphobilinogen | cytosol | 4.2.1.24 | WP_015264422.1 | -
Hydroxymethylbilane synthase | H2O + 4 Porphobilinogen -> Hydroxymethylbilane + 4 Ammonium | cytosol | 4.3.1.8 | WP_041738445.1 | -
Uroporphyrinogen-III synthase | Hydroxymethylbilane -> H2O + Uroporphyrinogen III | cytosol | 4.2.1.75 | WP_015264469.1 or WP_015264815.1 | -
Uroporphyrinogen methyltransferase | 2 S-Adenosyl-L-methionine + Uroporphyrinogen III -> 2 S-Adenosyl-L-homocysteine + Dihydrosirohydrochlorin + H+ | cytosol | 2.1.1.107 | WP_015264814.1 or WP_015264815.1 or WP_015265718.1 | -
Sirohydrochlorin dehydrogenase (NAD) | Dihydrosirohydrochlorin + NAD+ -> H+ + NADH + Sirohydrochlorin | cytosol | 1.3.1.76 | WP_015264814.1 or WP_015265718.1 | -
Sirohydrochlorin ferrochelatase | Fe2+ + Sirohydrochlorin -> 3 H+ + Siroheme | cytosol | 4.99.1.4 | WP_015264814.1 or WP_015265718.1 | -
Uroporphyrinogen decarboxylase (uroporphyrinogen III) | 4 H+ + Uroporphyrinogen III -> 4 CO2 + Coproporphyrinogen III | cytosol | 4.1.1.37 | WP_015265550.1 | -
Coproporphyrinogen oxidase (O2 required) | Coproporphyrinogen III + 2 H+ + O2 -> 2 CO2 + 2 H2O + Protoporphyrinogen IX | cytosol | 1.3.3.3 | WP_015264472.1 or WP_015267472.1 | -
Protoporphyrinogen oxidase (aerobic) | 1.5 O2 + Protoporphyrinogen IX -> 3 H2O + Protoporphyrin | cytosol | 1.3.3.4 | WP_015263877.1 or WP_015265272.1 | -
Ferrochelatase | Fe2+ + Protoporphyrin -> 2 H+ + Protoheme | cytosol | 4.99.1.1 | WP_015264491.1 | -
Oxygen Independent coproporphyrinogen-III oxidase | 2 S-Adenosyl-L-methionine + Coproporphyrinogen III -> 2 CO2 + 2 5'-Deoxyadenosine + 2 L-Methionine + Protoporphyrinogen IX | cytosol | 1.3.99.22 | WP_015267763.1 | -
5'-deoxyadenosine nuclosidase | 5'-Deoxyadenosine + H2O -> 5'-deoxyribose + Adenine | cytosol | - | - | -
O-Phospho-4-hydroxy-L-threonine:2-oxoglutarate aminotransferase | L-Glutamate + 2-Oxo-3-hydroxy-4-phosphobutanoate <-> 2-Oxoglutarate + O-Phospho-4-hydroxy-L-threonine | cytosol | 2.6.1.52 | WP_015265632.1 | -
4-Hydroxy-L-threonine synthase | H2O + O-Phospho-4-hydroxy-L-threonine -> 4-Hydroxy-L-threonine + Phosphate | cytosol | 4.2.3.1 | WP_015265816.1 | -
4-Hydroxy-L-threonine kinase | 4-Hydroxy-L-threonine + ATP -> ADP + H+ + O-Phospho-4-hydroxy-L-threonine | cytosol | 2.7.1 | - | -
4-amino-2-methyl-5-phosphomethylpyrimidine synthetase | 5-amino-1-(5-phospho-D-ribosyl)imidazole + H2O -> 4-Amino-2-methyl-5-phosphomethylpyrimidine + 2 Formate + 4 H+ | cytosol | - | WP_015267328.1 | -
Phosphomethylpyrimidine kinase | 4-Amino-2-methyl-5-phosphomethylpyrimidine + ATP -> 2-Methyl-4-amino-5-hydroxymethylpyrimidine diphosphate + ADP | cytosol | 2.7.4.7 | WP_015264079.1 | -
4-amino-2-methyl-5-phosphomethylpyrimidine synthetase | 5-amino-1-(5-phospho-D-ribosyl)imidazole + H2O + NAD+ -> 4-Amino-2-methyl-5-phosphomethylpyrimidine + 2 Formate + 3 H+ + NADH | cytosol | - | WP_015267328.1 | -
Aspartate 1-decarboxylase | L-Aspartate + H+ -> Beta-Alanine + CO2 | cytosol | 4.1.1.15 | WP_015264979.1 or WP_015265356.1 or WP_015267584.1 | -
Pantothenate synthase | Beta-Alanine + ATP + (R)-Pantoate -> AMP + H+ + (R)-Pantothenate + Diphosphate | cytosol | 6.3.2.1 | WP_015265355.1 | -
Pantothenate kinase | ATP + (R)-Pantothenate -> D-4'-Phosphopantothenate + ADP + H+ | cytosol | 2.7.1.33 | WP_015265016.1 or WP_015265087.1 | -
Phosphopantothenate-cysteine ligase | D-4'-Phosphopantothenate + CTP + L-Cysteine -> N-((R)-4-Phosphopantothenoyl)-L-cysteine + CMP + H+ + Diphosphate | cytosol | 6.3.2.5 | WP_015265881.1 | -
Phosphopantothenoylcysteine decarboxylase | N-((R)-4-Phosphopantothenoyl)-L-cysteine + H+ -> CO2 + Pantetheine 4'-phosphate | cytosol | 4.1.1.36 | WP_015265881.1 | -
Pantetheine-phosphate adenylyltransferase | ATP + H+ + Pantetheine 4'-phosphate -> Dephospho-CoA + Diphosphate | cytosol | 2.7.7.3 | WP_015266024.1 | -
Dephospho-CoA kinase | ATP + Dephospho-CoA -> ADP + CoA + H+ | cytosol | 2.7.1.24 | WP_015265589.1 | -
L-aspartate oxidase | L-Aspartate + O2 -> H+ + Hydrogen peroxide + Iminoaspartate | cytosol | 1.4.3.16 | - | -
Quinolinate synthase | Dihydroxyacetone phosphate + Iminoaspartate -> 2 H2O + Phosphate + Quinolinate | cytosol | 2.5.1.72 | - | -
Nicotinate-nucleotide diphosphorylase (carboxylating) | 2 H+ + 5-Phospho-alpha-D-ribose 1-diphosphate + Quinolinate -> CO2 + Nicotinate D-ribonucleotide + Diphosphate | cytosol | 2.4.2.19 | WP_015264993.1 | -
Biotin synthase (ala-L producing) | L-Cysteine + Dethiobiotin -> L-Alanine + Biotin + 2 H+ | cytosol | - | WP_015266361.1 | -
Biotin synthase | Dethiobiotin + 2 Sulfur <-> Biotin + Hydrogen sulfide | cytosol | 2.8.1.6 | - | -
Biotin synthase | S-Adenosyl-L-methionine + Dethiobiotin + Sulfur -> Biotin + 5'-Deoxyadenosine + H+ + L-Methionine | cytosol | 2.8.1.6 | WP_015266361.1 | -
3,4-Dihydroxy-2-butanone-4-phosphate synthase | D-Ribulose 5-phosphate -> 3,4-dihydroxy-2-butanone 4-phosphate + Formate + H+ | cytosol | 4.1.99.12 | WP_041739938.1 | -
Riboflavin synthase | 4-(1-D-Ribitylamino)-5-aminouracil + 3,4-dihydroxy-2-butanone 4-phosphate -> 6,7-Dimethyl-8-(1-D-ribityl)lumazine + 2 H2O + Phosphate | cytosol | 2.5.1.78 | WP_015265054.1 or (WP_015265054.1 and WP_015267474.1) | -
Riboflavin synthase | 2 6,7-Dimethyl-8-(1-D-ribityl)lumazine -> 4-(1-D-Ribitylamino)-5-aminouracil + Riboflavin | cytosol | 2.5.1.9 | WP_015265054.1 or (WP_015265054.1 and WP_015267474.1) | -
Riboflavin kinase | ATP + Riboflavin -> ADP + FMN + H+ | cytosol | 2.7.1.26 | WP_015267043.1 | -
FMN adenylyltransferase | ATP + FMN + H+ -> FAD + Diphosphate | cytosol | 2.7.7.2 | WP_015267043.1 | -
Erythrose 4-phosphate dehydrogenase | D-Erythrose 4-phosphate + H2O + NAD+ <-> 4-Phospho-D-erythronate + 2 H+ + NADH | cytosol | 1.2.1.72 | WP_015266736.1 or WP_015266819.1 | -
Erythronate 4-phosphate (4per) dehydrogenase | 4-Phospho-D-erythronate + NAD+ <-> H+ + NADH + 2-Oxo-3-hydroxy-4-phosphobutanoate | cytosol | 1.1.1.290 | WP_015264046.1 | -
GDP diphosphokinase | ATP + GDP -> AMP + H+ + Guanosine 3',5'-bis(diphosphate) | cytosol | 2.7.6.5 | WP_015268322.1 | -
Guanosine-3',5'-bis(diphosphate) 3'-diphosphatase | H2O + Guanosine 3',5'-bis(diphosphate) -> GDP + Diphosphate | cytosol | 3.1.7.2 | WP_015265011.1 | -
Glutathione oxidoreductase | Oxidized glutathione + H+ + NADPH <-> 2 Reduced glutathione + NADP+ | cytosol | 1.8.1.7 | WP_015267882.1 | -
Glutathione hydralase (periplasmic) | Reduced glutathione + H2O -> Cys-Gly + L-Glutamate | periplasm | 3.4.19, 3.4.19.13 | WP_015267696.1 | -
GTP cyclohydrolase I | GTP + H2O -> 2-Amino-4-hydroxy-6-(erythro-1,2,3-trihydroxypropyl)dihydropteridine triphosphate + Formate + H+ | cytosol | 3.5.4.16 | WP_015265946.1 | -
Dihydroneopterin triphosphate pyrophosphatase | 2-Amino-4-hydroxy-6-(erythro-1,2,3-trihydroxypropyl)dihydropteridine triphosphate + H2O -> Dihydroneopterin monophosphate + H+ + Diphosphate | cytosol | 3.6.1.67 | WP_015264200.1 or WP_015266023.1 or WP_015268170.1 | -
Dihydroneopterin monophosphate dephosphorylase | Dihydroneopterin monophosphate + H2O -> Dihydroneopterin + Phosphate | cytosol | 3.6.1.- | WP_015264200.1 or WP_015268170.1 | -
Dihydroneopterin aldolase reversible | Dihydroneopterin <-> 6-hydroxymethyl dihydropterin + Glycolaldehyde | cytosol | 4.1.2.25 | WP_015266303.1 | -
6-hydroxymethyl-dihydropterin pyrophosphokinase | 6-hydroxymethyl dihydropterin + ATP -> 6-hydroxymethyl-dihydropterin pyrophosphate + AMP + H+ | cytosol | 2.7.6.3 | WP_015266575.1 | -
GTP cyclohydrolase II (25drapp) | GTP + 3 H2O -> 2,5-Diamino-6-(ribosylamino)-4-(3H)-pyrimidinone 5'-phosphate + Formate + 2 H+ + Diphosphate | cytosol | 3.5.4.25 | WP_041739938.1 | -
Diaminohydroxyphosphoribosylaminopryrimidine deaminase (25drapp) | 2,5-Diamino-6-(ribosylamino)-4-(3H)-pyrimidinone 5'-phosphate + H+ + H2O -> 5-Amino-6-(5'-phosphoribosylamino)uracil + Ammonium | cytosol | 3.5.4.26 | WP_015264799.1 | -
5-amino-6-(5-phosphoribosylamino)uracil reductase | 5-Amino-6-(5'-phosphoribosylamino)uracil + H+ + NADPH -> 5-Amino-6-(5'-phosphoribitylamino)uracil + NADP+ | cytosol | 1.1.1.193 | WP_015264799.1 | -
Pyrimidine phosphatase | 5-Amino-6-(5'-phosphoribitylamino)uracil + H2O -> 4-(1-D-Ribitylamino)-5-aminouracil + Phosphate | cytosol | 3.1.3.- | WP_015267405.1 | -
GTP diphosphokinase | ATP + GTP -> AMP + Guanosine 3'-diphosphate 5'-triphosphate + H+ | cytosol | 2.7.6.5 | WP_015268322.1 | -
Guanosine 3'-diphosphate 5'-triphosphate 3'-diphosphatase | Guanosine 3'-diphosphate 5'-triphosphate + H2O -> GTP + Diphosphate | cytosol | 3.1.7.2 | WP_015265011.1 | -
Hydroxyethylthiazole kinase | 4-Methyl-5-(2-hydroxyethyl)-thiazole + ATP -> 4-Methyl-5-(2-phosphoethyl)-thiazole + ADP + H+ | cytosol | 2.7.1.50 | WP_015264081.1 | -
Hydroxymethylpyrimidine kinase (ATP) | 4-Amino-5-hydroxymethyl-2-methylpyrimidine + ATP -> 4-Amino-2-methyl-5-phosphomethylpyrimidine + ADP + H+ | cytosol | 2.7.1.49 | WP_015264079.1 | -
Isochorismate synthase | Chorismate <-> Isochorismate | cytosol | 5.4.4.2 | WP_015266149.1 | -
Lipoyl(octanoyl) transferase | H+ + Octanoyl-ACP (n-C8:0ACP) -> Acyl carrier protein + Octanoate (protein bound) | cytosol | - | WP_041739358.1 | -
Lipoate synthase | [4Fe-4S] iron-sulfur cluster + 2 S-Adenosyl-L-methionine + H+ + NAD+ + Octanoate (protein bound) -> [2Fe-2S] iron-sulfur cluster + 2 5'-Deoxyadenosine + 2 Fe2+ + Lipoate (protein bound) + 2 L-Methionine + NADH | cytosol | - | WP_015264450.1 | -
Biotin synthase | [2Fe-2S] iron-sulfur cluster + S-Adenosyl-L-methionine + Dethiobiotin -> [2Fe-1S] desulfurated iron-sulfur cluster + Biotin + 5'-Deoxyadenosine + H+ + L-Methionine | cytosol | - | WP_015266361.1 | -
SUF [2Fe-2S] regeneration | [2Fe-1S] desulfurated iron-sulfur cluster + ATP + H2O + SufBCD scaffold complex + SufSE with bound sulfur -> ADP + 5 H+ + Phosphate + SufBCD with bound [2Fe-2S] cluster + SufSE sulfur acceptor complex | cytosol | - | WP_015266850.1 and WP_015266851.1 and WP_015266853.1 and WP_015266854.1 and WP_041738713.1 | -
SUF [2Fe-2S] Synthesis II | ATP + FADH2 + 2 Fe2+ + H2O + SufBCD with bound [2Fe-2S] cluster + 2 SufSE with bound sulfur -> ADP + FAD + 7 H+ + Phosphate + SufBCD with two bound [2Fe-2S] clusters + 2 SufSE sulfur acceptor complex | cytosol | - | - | -
SUF [4Fe-4S] Reduction | FADH2 + 2 H+ + SufBCD with two bound [2Fe-2S] clusters -> FAD + SufBCD with bound [4Fe-4S] cluster | cytosol | - | WP_015266853.1 and WP_015266854.1 and WP_041738713.1 | -
SUF [4Fe-4S] Transfer | 4 H+ + SufBCD with bound [4Fe-4S] cluster -> [4Fe-4S] iron-sulfur cluster + SufBCD scaffold complex | cytosol | - | - | -
Iron-sulfur cluster damage (peroxide, spontaneous) | 2 [4Fe-4S] iron-sulfur cluster + 2 H+ + Hydrogen peroxide -> 2 [3Fe-4S] damaged iron-sulfur cluster + 2 Fe3+ + 2 H2O | cytosol | - | none (spontaneous) | -
Iron-sulfur cluster repair | [3Fe-4S] damaged iron-sulfur cluster + Fe2+ -> [4Fe-4S] iron-sulfur cluster | cytosol | - | WP_015265700.1 | -
SUF Cysteine desulfuration | L-Cysteine + SufSE sulfur acceptor complex -> L-Alanine + SufSE with bound sulfur | cytosol | - | WP_015266850.1 and WP_015266851.1 | -
3-methyl-2-oxobutanoate hydroxymethyltransferase | 3-Methyl-2-oxobutanoate + H2O + 5,10-Methylenetetrahydrofolate -> 2-Dehydropantoate + 5,6,7,8-Tetrahydrofolate | cytosol | 2.1.2.11 | WP_015265657.1 | -
2-dehydropantoate 2-reductase | 2-Dehydropantoate + H+ + NADPH -> NADP+ + (R)-Pantoate | cytosol | 1.1.1.169 | - | -
NAD diphosphatase | H2O + NAD+ -> AMP + 2 H+ + NMN | cytosol | 3.6.1.9 | WP_015267705.1 | -
Nicotinamide-nucleotide adenylyltransferase | ATP + H+ + NMN -> NAD+ + Diphosphate | cytosol | 2.7.7.18 | WP_015264142.1 or WP_015264944.1 | -
NAD kinase | ATP + NAD+ -> ADP + H+ + NADP+ | cytosol | 2.7.1.23 | WP_015264500.1 | -
NAD synthase (nh3) | ATP + Deamino-NAD+ + Ammonium -> AMP + H+ + NAD+ + Diphosphate | cytosol | 6.3.1.5 | WP_015266118.1 or WP_015266658.1 or WP_015267215.1 | -
Nicotinamidase | H2O + Nicotinamide -> Nicotinate + Ammonium | cytosol | 3.5.1.19 | WP_015266705.1 or WP_015267112.1 | -
Nicotinic acid mononucleotide pyrophosphorylase | ATP + H2O + Nicotinate + 5-Phospho-alpha-D-ribose 1-diphosphate -> ADP + Nicotinate D-ribonucleotide + Phosphate + Diphosphate | cytosol | 6.3.4.21 | WP_015266704.1 | -
O-succinylbenzoate-CoA synthase | 2-Succinyl-6-hydroxy-2,4-cyclohexadiene-1-carboxylate -> H2O + O-Succinylbenzoate | cytosol | 4.2.1.113 | WP_015267491.1 | -
O-succinylbenzoate-CoA ligase | ATP + CoA + O-Succinylbenzoate -> AMP + Diphosphate + O-Succinylbenzoyl-CoA | cytosol | 6.2.1.26 | WP_015266144.1 | -
Naphthoate synthase | O-Succinylbenzoyl-CoA -> CoA + 1,4-Dihydroxy-2-naphthoate | cytosol | 4.1.3.36 | WP_015266145.1 | -
Tyrosine lyase | S-Adenosyl-L-methionine + NADPH + L-Tyrosine -> P-Cresol + 5'-Deoxyadenosine + Dehydroglycine + H+ + L-Methionine + NADP+ | cytosol | 4.1.99.19 | WP_015267325.1 | -

Subsystem: Cofactor and Prosthetic Group Biosynthesis